A KEGG organism pathway
Organism: Listeria monocytogenes 07PF0776 (serotype 4b) (Prokaryotes > Bacteria > Bacilli > Listeria)
Derived from the reference map by orthology, which does not show that the pathway is active here.

Reaction sequence 1:
1. ADP => dADP. dADP + Thioredoxin disulfide + H2O <=> Thioredoxin + ADP (R02017, EC 1.17.4.1). Catalysed by ribonucleoside-diphosphate reductase alpha chain: MUO_11060; ribonucleoside-diphosphate reductase beta chain: nrdF (MUO_11055).
2. dADP <=> dATP. ATP + dADP <=> ADP + dATP (R01137, EC 2.7.4.6). Catalysed by nucleoside-diphosphate kinase: ndk (MUO_09895).
3. New starting compound: GDP => dGDP. dGDP + Thioredoxin disulfide + H2O <=> GDP + Thioredoxin (R02019, EC 1.17.4.1). Catalysed by ribonucleoside-diphosphate reductase alpha chain: MUO_11060; ribonucleoside-diphosphate reductase beta chain: nrdF.
4. dGDP <=> dGTP. ATP + dGDP <=> ADP + dGTP (R01857, EC 2.7.4.6). Catalysed by nucleoside-diphosphate kinase: ndk.
5. New starting compound: CDP => dCDP. dCDP + Thioredoxin disulfide + H2O <=> Thioredoxin + CDP (R02024, EC 1.17.4.1). Catalysed by ribonucleoside-diphosphate reductase alpha chain: MUO_11060; ribonucleoside-diphosphate reductase beta chain: nrdF.
6. dCDP <=> dCTP. ATP + dCDP <=> ADP + dCTP (R02326, EC 2.7.4.6). Catalysed by nucleoside-diphosphate kinase: ndk.
7. New starting compound: UDP <=> dUDP. dUDP + Thioredoxin disulfide + H2O <=> Thioredoxin + UDP (R02018, EC 1.17.4.1). Catalysed by ribonucleoside-diphosphate reductase alpha chain: MUO_11060; ribonucleoside-diphosphate reductase beta chain: nrdF.
8. dUDP <=> dUTP. ATP + dUDP <=> ADP + dUTP (R02331, EC 2.7.4.6). Catalysed by nucleoside-diphosphate kinase: ndk.

Reaction sequence 2:
1. UDP <=> dUDP. Reaction R02018 (MUO_11060, nrdF), as in step 7 of reaction sequence 1.
2. dUDP <=> dUTP. Reaction R02331 (ndk), as in step 8 of reaction sequence 1.
3. dUTP => dUMP. dUTP + H2O <=> dUMP + Diphosphate (R02100, EC 3.6.1.23). Catalysed by dUTP diphosphatase: MUO_08700.
4. dUMP => dTMP. dUMP + 5,10-Methylenetetrahydrofolate <=> Dihydrofolate + dTMP (R02101, EC 2.1.1.45). Catalysed by thymidylate synthase: thyA (MUO_09620).
5. dTMP => dTDP. ATP + dTMP <=> ADP + dTDP (R02094, EC 2.7.4.9). Catalysed by dTMP kinase: tmk (MUO_13480).
6. dTDP <=> dTTP. ATP + dTDP <=> ADP + dTTP (R02093, EC 2.7.4.6). Catalysed by nucleoside-diphosphate kinase: ndk.

Reaction sequence 3:
1. IMP => Xanthosine 5'-phosphate. IMP + NAD+ + H2O <=> Xanthosine 5'-phosphate + NADH + H+ (R01130, EC 1.1.1.205). Catalysed by IMP dehydrogenase: MUO_00845, MUO_13855.
2. Xanthosine 5'-phosphate => GMP. ATP + Xanthosine 5'-phosphate + Ammonia <=> AMP + Diphosphate + GMP (R01230, EC 6.3.5.2). Catalysed by GMP synthase (glutamine-hydrolysing): guaA (MUO_05720). Alternatively: ATP + Xanthosine 5'-phosphate + L-Glutamine + H2O <=> AMP + Diphosphate + GMP + L-Glutamate (R01231, EC 6.3.5.2). Catalysed by GMP synthase (glutamine-hydrolysing): guaA.
3. GMP <=> GDP. ATP + GMP <=> ADP + GDP (R00332, EC 2.7.4.8). Catalysed by guanylate kinase: gmk (MUO_09380).
4. GDP <=> GTP. ATP + GDP <=> ADP + GTP (R00330, EC 2.7.4.6). Catalysed by nucleoside-diphosphate kinase: ndk.

Reaction sequence 4:
1. UMP <=> UDP. ATP + UMP <=> ADP + UDP (R00158, EC 2.7.4.22). Catalysed by uridylate kinase: pyrH (MUO_06785).
2. UDP <=> UTP. ATP + UDP <=> ADP + UTP (R00156, EC 2.7.4.6). Catalysed by nucleoside-diphosphate kinase: ndk.
3. UTP => CTP. ATP + UTP + Ammonia <=> ADP + Orthophosphate + CTP (R00571, EC 6.3.4.2). Catalysed by CTP synthase: pyrG (MUO_12775). Alternatively: ATP + UTP + L-Glutamine + H2O <=> ADP + Orthophosphate + CTP + L-Glutamate (R00573, EC 6.3.4.2). Catalysed by CTP synthase: pyrG.
4. CTP <=> CDP. ATP + CDP <=> ADP + CTP (R00570, EC 2.7.4.6). Catalysed by nucleoside-diphosphate kinase: ndk.

Reaction sequence 5:
1. IMP => N6-(1,2-Dicarboxyethyl)-AMP. GTP + IMP + L-Aspartate <=> GDP + Orthophosphate + N6-(1,2-Dicarboxyethyl)-AMP (R01135, EC 6.3.4.4). Catalysed by adenylosuccinate synthase: MUO_00330.
2. N6-(1,2-Dicarboxyethyl)-AMP => AMP. N6-(1,2-Dicarboxyethyl)-AMP <=> Fumarate + AMP (R01083, EC 4.3.2.2). Catalysed by adenylosuccinate lyase: MUO_09105.
3. AMP <=> ADP. ATP + AMP <=> 2 ADP (R00127, EC 2.7.4.3). Catalysed by adenylate kinase: adk (MUO_13040).
4. ADP <=> ATP. ATP + NDP <=> ADP + Nucleoside triphosphate (R00331, EC 2.7.4.6). Catalysed by nucleoside-diphosphate kinase: ndk.

Further reactions:
* Inosine <=> Hypoxanthine. Inosine + Orthophosphate <=> Hypoxanthine + alpha-D-Ribose 1-phosphate (R01863, EC 2.4.2.1). Catalysed by purine-nucleoside phosphorylase: MUO_10020; purine-nucleoside phosphorylase: deoD (MUO_09525).
* Guanosine <=> Guanine. Guanosine + Orthophosphate <=> Guanine + alpha-D-Ribose 1-phosphate (R02147, EC 2.4.2.1). Catalysed by purine-nucleoside phosphorylase: MUO_10020; purine-nucleoside phosphorylase: deoD.
* Adenine <=> AMP. AMP + Diphosphate <=> Adenine + 5-Phospho-alpha-D-ribose 1-diphosphate (R00190, EC 2.4.2.7). Catalysed by adenine phosphoribosyltransferase: MUO_07850.
* Adenine => Hypoxanthine. Adenine + H2O <=> Hypoxanthine + Ammonia (R01244, EC 3.5.4.2). Catalysed by adenine deaminase: MUO_08950.
* Hypoxanthine => IMP. IMP + Diphosphate <=> Hypoxanthine + 5-Phospho-alpha-D-ribose 1-diphosphate (R01132, EC 2.4.2.8). Catalysed by hypoxanthine phosphoribosyltransferase: MUO_01240.
* dGTP => Deoxyguanosine. dGTP + H2O <=> Deoxyguanosine + Triphosphate (R01856, EC 3.1.5.1). Catalysed by dGTPase: MUO_13295.
* Deoxyguanosine <=> Guanine. Deoxyguanosine + Orthophosphate <=> Guanine + 2-Deoxy-D-ribose 1-phosphate (R01969, EC 2.4.2.1). Catalysed by purine-nucleoside phosphorylase: MUO_10020; purine-nucleoside phosphorylase: deoD.
* Guanine => GMP. GMP + Diphosphate <=> Guanine + 5-Phospho-alpha-D-ribose 1-diphosphate (R01229, EC 2.4.2.22, 2.4.2.8). Catalysed by hypoxanthine phosphoribosyltransferase: MUO_01240; xanthine phosphoribosyltransferase: MUO_09670.
* dGMP <=> dGDP. ATP + dGMP <=> ADP + dGDP (R02090, EC 2.7.4.8). Catalysed by guanylate kinase: gmk.
* Uracil => UMP. UMP + Diphosphate <=> Uracil + 5-Phospho-alpha-D-ribose 1-diphosphate (R00966, EC 2.4.2.9). Catalysed by uracil phosphoribosyltransferase: upp (MUO_12675); pyrimidine operon attenuation protein / uracil phosphoribosyltransferase: MUO_09445.
* Uridine => UMP. ATP + Uridine <=> ADP + UMP (R00964, EC 2.7.1.48). Catalysed by uridine kinase: MUO_07710.
* Uridine => UMP. GTP + Uridine <=> GDP + UMP (R00968, EC 2.7.1.48). Catalysed by uridine kinase: MUO_07710.
* Uridine <=> Uracil. Uridine + Orthophosphate <=> Uracil + alpha-D-Ribose 1-phosphate (R01876, EC 2.4.2.2). Catalysed by pyrimidine-nucleoside phosphorylase: MUO_10185.
* Cytidine => CMP. ATP + Cytidine <=> ADP + CMP (R00513, EC 2.7.1.48). Catalysed by uridine kinase: MUO_07710.
* CMP <=> CDP. ATP + CMP <=> ADP + CDP (R00512, EC 2.7.4.25). Catalysed by CMP/dCMP kinase: cmk (MUO_09945).
* Cytidine => CMP. GTP + Cytidine <=> GDP + CMP (R00517, EC 2.7.1.48). Catalysed by uridine kinase: MUO_07710.
* Cytidine => Uridine. Cytidine + H2O <=> Uridine + Ammonia (R01878, EC 3.5.4.5). Catalysed by cytidine deaminase: MUO_07540.
* Cytidine <=> Cytosine. Cytidine + Orthophosphate <=> Cytosine + alpha-D-Ribose 1-phosphate (R02296, EC 2.4.2.2). Catalysed by pyrimidine-nucleoside phosphorylase: MUO_10185.
* dCMP => dUMP. dCMP + H2O <=> dUMP + Ammonia (R01663, EC 3.5.4.12). Catalysed by dCMP deaminase: MUO_07640.
* dUMP => dUDP. ATP + dUMP <=> ADP + dUDP (R02098, EC 2.7.4.9). Catalysed by dTMP kinase: tmk.
* Deoxyuridine => dUMP. ATP + Deoxyuridine <=> ADP + dUMP (R02099, EC 2.7.1.21). Catalysed by thymidine kinase: MUO_12705.
* dCMP <=> dCDP. ATP + dCMP <=> ADP + dCDP (R01665, EC 2.7.4.25). Catalysed by CMP/dCMP kinase: cmk.
* Deoxycytidine => Deoxyuridine. Deoxycytidine + H2O <=> Deoxyuridine + Ammonia (R02485, EC 3.5.4.5). Catalysed by cytidine deaminase: MUO_07540.
* Thymidine => dTMP. ATP + Thymidine <=> ADP + dTMP (R01567, EC 2.7.1.21). Catalysed by thymidine kinase: MUO_12705.
* Thymidine <=> Thymine. Thymidine + Orthophosphate <=> Thymine + 2-Deoxy-D-ribose 1-phosphate (R01570, EC 2.4.2.2). Catalysed by pyrimidine-nucleoside phosphorylase: MUO_10185.
* Adenosine <=> Adenine. Adenosine + Orthophosphate <=> Adenine + alpha-D-Ribose 1-phosphate (R01561, EC 2.4.2.1). Catalysed by purine-nucleoside phosphorylase: MUO_10020; purine-nucleoside phosphorylase: deoD.
* Xanthine => Xanthosine 5'-phosphate. Xanthosine 5'-phosphate + Diphosphate <=> Xanthine + 5-Phospho-alpha-D-ribose 1-diphosphate (R02142, EC 2.4.2.22, 2.4.2.8). Catalysed by hypoxanthine phosphoribosyltransferase: MUO_01240; xanthine phosphoribosyltransferase: MUO_09670.
* Xanthosine <=> Xanthine. Xanthosine + Orthophosphate <=> Xanthine + alpha-D-Ribose 1-phosphate (R02297, EC 2.4.2.1). Catalysed by purine-nucleoside phosphorylase: MUO_10020; purine-nucleoside phosphorylase: deoD.
* XTP => Xanthosine 5'-phosphate. XTP + H2O <=> Xanthosine 5'-phosphate + Diphosphate (R02720, EC 3.6.1.66). Catalysed by XTP/dITP diphosphohydrolase: MUO_06390.
* dIDP <=> dITP. ATP + dIDP <=> ADP + dITP (R03530, EC 2.7.4.6). Catalysed by nucleoside-diphosphate kinase: ndk.
* dITP => 2'-Deoxyinosine 5'-phosphate. dITP + H2O <=> 2'-Deoxyinosine 5'-phosphate + Diphosphate (R03531, EC 3.6.1.66). Catalysed by XTP/dITP diphosphohydrolase: MUO_06390.
* Deoxyinosine <=> Hypoxanthine. Deoxyinosine + Orthophosphate <=> Hypoxanthine + 2-Deoxy-D-ribose 1-phosphate (R02748, EC 2.4.2.1). Catalysed by purine-nucleoside phosphorylase: MUO_10020; purine-nucleoside phosphorylase: deoD.
* IDP <=> ITP. ATP + IDP <=> ADP + ITP (R00722, EC 2.7.4.6). Catalysed by nucleoside-diphosphate kinase: ndk.
* dAMP <=> dADP. ATP + dAMP <=> ADP + dADP (R01547, EC 2.7.4.3). Catalysed by adenylate kinase: adk.
* Deoxyadenosine <=> Adenine. Deoxyadenosine + Orthophosphate <=> Adenine + 2-Deoxy-D-ribose 1-phosphate (R02557, EC 2.4.2.1). Catalysed by purine-nucleoside phosphorylase: MUO_10020; purine-nucleoside phosphorylase: deoD.

This pathway is Nucleotide metabolism - Listeria monocytogenes 07PF0776 (serotype 4b).
KEGG pathway lmp01232
Class: Pathway map

Modules complete in this genome:
* Adenine ribonucleotide biosynthesis, IMP => ADP,ATP (M00049)
* Guanine ribonucleotide biosynthesis, IMP => GDP,GTP (M00050)
* Pyrimidine ribonucleotide biosynthesis, UMP => UDP/UTP,CDP/CTP (M00052)
* Deoxyribonucleotide biosynthesis, ADP/GDP/CDP/UDP => dATP/dGTP/dCTP/dUTP (M00053)
* Pyrimidine deoxyribonucleotide biosynthesis, UDP => dTTP (M00938)
